Arginine and proline metabolism in Ligilactobacillus salivarius
Subsystem of Lactobacillus salivarius strain CCuG44481 (Tjmoutinho/Lactobacillus), a genome-scale metabolic model of Ligilactobacillus salivarius. It holds 12 reactions and 10 genes.
The model file names no subsystems; reactions are grouped by the subsystem or pathway that their identifiers have in BiGG, VMH, KEGG or MetaCyc, so a group may be only a fragment of its pathway.

1. ATP:L-glutamate 5-phosphotransferase (rxn00179_c), EC 2.7.2.11
   ATP + L-Glutamate ⇌ ADP + L-Glutamyl 5-phosphate  (cytosol)
   Genes: 1624__SBML_DOT@SBML_DOT__peg_._1320

2. L-glutamate-5-semialdehyde:NADP+ 5-oxidoreductase (phosphorylating) (rxn02373_c), EC 1.2.1.41
   NADPH + H+ + L-Glutamyl 5-phosphate → NADP + Phosphate + L-Glutamate5-semialdehyde  (cytosol)
   Genes: 1624__SBML_DOT@SBML_DOT__peg_._1319

3. L-glutamate 5-semialdehyde dehydratase (spontaneous) (rxn02374_c)
   L-Glutamate5-semialdehyde → H2O + H+ + 1-Pyrroline-5-carboxylate  (cytosol)

4. L-Proline:NADP+ 5-oxidoreductase (rxn00931_c), EC 1.5.1.2
   NADP + L-Proline ⇌ NADPH + 2 H+ + 1-Pyrroline-5-carboxylate  (cytosol)
   Genes: 1624__SBML_DOT@SBML_DOT__peg_._950

5. L-Proline:NAD+ 5-oxidoreductase (rxn00929_c), EC 1.5.1.2
   NAD + L-Proline ⇌ NADH + 2 H+ + 1-Pyrroline-5-carboxylate  (cytosol)
   Genes: 1624__SBML_DOT@SBML_DOT__peg_._950

6. gamma-glutamyl-gamma aminobutyric acid dehydrogenase (rxn05127_c), EC 1.2.1.-
   H2O + NADP + gamma-glutamyl-gamma-butyraldehyde → NADPH + 2 H+ + gamma-Glutamyl-GABA  (cytosol)
   Genes: 1624__SBML_DOT@SBML_DOT__peg_._1910

7. 4-Guanidinobutanamide amidohydrolase (rxn02275_c), EC 3.5.1.4
   H2O + 4-Guanidinobutanamide → NH3 + 4-Guanidinobutanoate  (cytosol)
   Genes: 1624__SBML_DOT@SBML_DOT__peg_._1683

8. L-Arginine:4-aminobutanoate amidinotransferase (rxn01461_c), EC 2.1.4.1
   L-Arginine + GABA ⇌ Ornithine + 4-Guanidinobutanoate  (cytosol)
   Genes: 1624__SBML_DOT@SBML_DOT__peg_._1634

9. L-ornithine carboxy-lyase (putrescine-forming) (rxn00470_c), EC 4.1.1.17
   Ornithine + H+ → CO2 + Putrescine  (cytosol)
   Genes: (1624__SBML_DOT@SBML_DOT__peg_._1767 or 1624__SBML_DOT@SBML_DOT__peg_._1777) or 1624__SBML_DOT@SBML_DOT__peg_._704

10. L-ornithine ammonia-lyase (cyclizing; L-proline-forming) (rxn00471_c), EC 4.3.1.12
   Ornithine ⇌ NH3 + L-Proline  (cytosol)
   Genes: 1624__SBML_DOT@SBML_DOT__peg_._959

11. 4-aminobutanal:NAD+ 1-oxidoreductase (rxn01851_c), EC 1.2.1.-, 1.2.1.19, 1.2.1.3
   H2O + NAD + 4-Aminobutanal → NADH + 2 H+ + GABA  (cytosol)
   Genes: 1624__SBML_DOT@SBML_DOT__peg_._1910

12. rxn05126 (rxn05126_c), EC 1.2.1.-
   H2O + NAD + gamma-glutamyl-gamma-butyraldehyde → NADH + 2 H+ + gamma-Glutamyl-GABA  (cytosol)
   Genes: 1624__SBML_DOT@SBML_DOT__peg_._1910